One subsystem of B22L (wtscott31/megasphaera-mjr8396c-gem), a genome-scale metabolic model of an organism or community that the file does not name: 7 reactions and 1 gene.

1. fumarate reductase, EC 1.3.5.1
   Fumarate + Menaquinol 8 → Succinate + Menaquinone 8  (cytosol)
   Genes: NZ_CP007443_1_614

2. fumarate reductase complex (i.e. FRD, involved in anaerobic respiration, repressed in aerobic respiration), EC 1.3.5.1
   Succinate + Ubiquinone-8 → Fumarate + Ubiquinol-8  (cytosol)
   Genes: NZ_CP007443_1_614

3. fumarate reductase, EC 1.3.5.1
   Fumarate + 2-Demethylmenaquinol 8 → Succinate + 2-Demethylmenaquinone 8  (cytosol)
   Genes: NZ_CP007443_1_614

4. Succinic dehydrogenase, EC 1.3.5.1
   Succinate + Ubiquinone-6 → Fumarate + Ubiquinol-6  (cytosol)
   Genes: NZ_CP007443_1_614

5. fumarate reductase, EC 1.3.5.1
   Fumarate + Menaquinol6 → Succinate + Menaquinone6  (cytosol)
   Genes: NZ_CP007443_1_614

6. succinate dehydrogenase (menaquinol 7:0 proton), EC 1.3.5.1
   Fumarate [cytosol] + mql7 [extracellular space] ⇌ Succinate [cytosol] + Menaquinone 7 [extracellular space]
   Genes: NZ_CP007443_1_614

7. succinate dehydrogenase (methylmenaquinol 7: 0proton), EC 1.3.5.1
   Fumarate [cytosol] + methymenaquinol 7 [extracellular space] → Succinate [cytosol] + methylmenaquinone 7 [extracellular space]
   Genes: NZ_CP007443_1_614

Subsystem: hydrogen to fumarate electron transfer